One subsystem of AGORA 1.03 Streptococcus cristatus ATCC 51100, a genome-scale metabolic model of Streptococcus cristatus ATCC 51100: 17 reactions and 18 genes.

1. alcohol dehydrogenase (glycerol), EC 1.1.1.21, 1.1.1.72
   D-Glyceraldehyde + proton + Nicotinamide adenine dinucleotide - reduced <-> Glycerol + Nicotinamide adenine dinucleotide  (cytosol)
   Genes: g.3631.peg.1045 or g.3631.peg.1055

2. Lactaldehyde Dehydrogenase, EC 1.2.1.22
   Water + (S)-lactaldehyde + Nicotinamide adenine dinucleotide -> 2 proton + (S)-lactate + Nicotinamide adenine dinucleotide - reduced  (cytosol)
   Genes: g.3631.peg.632

3. S lactate acetaldehyde lyase formate forming, irreversible
   (S)-lactate -> acetaldehyde + Formate  (cytosol)
   Genes: g.3631.peg.385

4. acetaldehyde dehydrogenase (acetylating), EC 1.2.1.10
   acetaldehyde + Coenzyme A + Nicotinamide adenine dinucleotide <-> Acetyl-CoA + proton + Nicotinamide adenine dinucleotide - reduced  (cytosol)
   Genes: g.3631.peg.1045

5. Acetyl-CoA:carbon-dioxide ligase (ADP-forming)
   Acetyl-CoA + Carboxybiotin-carboxyl-carrier protein -> Holocarboxylase (biotin covalent bound to Lys residue of apoC) + Malonyl-CoA  (cytosol)
   Genes: g.3631.peg.1507 and g.3631.peg.1575

6. phosphotransacetylase, EC 2.3.1.8
   Acetyl-CoA + hydrogenphosphate <-> Acetyl phosphate + Coenzyme A  (cytosol)
   Genes: g.3631.peg.938

7. acetate kinase, EC 2.7.2.1, 2.7.2.15
   acetate + ATP <-> Acetyl phosphate + ADP  (cytosol)
   Genes: g.3631.peg.1578

8. acylphosphatase (2), EC 3.6.1.7
   Acetyl phosphate + Water -> acetate + proton + hydrogenphosphate  (cytosol)
   Genes: g.3631.peg.179

9. Pyrophosphate:acetate phosphotransferase
   acetate + Diphosphate -> Acetyl phosphate + hydrogenphosphate  (cytosol)
   Genes: g.3631.peg.861

10. L-Lactate dehydrogenase (ubiquinone), EC 1.1.2.3
   (S)-lactate + Ubiquinone-8 -> pyruvate + Ubiquinol-8  (cytosol)
   Genes: g.3631.peg.289

11. L-Lactate dehydrogenase, reversible
   2 Ferricytochrome c + (S)-lactate <-> 2 Ferrocytochrome C + 2 proton + pyruvate  (cytosol)
   Genes: g.3631.peg.289

12. pyruvate formate lyase, EC 2.3.1.54
   Coenzyme A + pyruvate -> Acetyl-CoA + Formate  (cytosol)
   Genes: g.3631.peg.1627 or g.3631.peg.958

13. pyruvate oxidase
   proton + O2 + hydrogenphosphate + pyruvate -> Acetyl phosphate + carbon dioxide + Hydrogen peroxide  (cytosol)
   Genes: g.3631.peg.1513 or g.3631.peg.1697

14. L-Lactate dehydrogenase (menaquinone), EC 1.1.2.3
   (S)-lactate + Menaquinone 8 -> Menaquinol 8 + pyruvate  (cytosol)
   Genes: g.3631.peg.289

15. phosphoenolpyruvate carboxylase, reversible
   proton + Oxaloacetate + hydrogenphosphate <-> carbon dioxide + Water + Phosphoenolpyruvate  (cytosol)
   Genes: g.3631.peg.734

16. Hydroxyacylglutathione Hydrolase, EC 3.1.2.6
   Water + (R)-S-lactoylglutathionate(1-) -> Reduced glutathione + proton + (R)-lactate  (cytosol)
   Genes: g.3631.peg.342

17. Lactoylglutathione Lyase, EC 4.4.1.5
   Reduced glutathione + methylglyoxal -> (R)-S-lactoylglutathionate(1-)  (cytosol)
   Genes: g.3631.peg.374

Subsystem: Pyruvate metabolism